A KEGG organism pathway
Organism: Tropicibacter oceani (Prokaryotes > Bacteria > Alphaproteobacteria > Tropicibacter)
The steps and any description are KEGG's general ones. This genome's genes are matched to them by orthology.

Reaction sequence 1:
1) Pyruvate => (S)-2-Acetolactate. (S)-2-Acetolactate + CO2 <=> 2 Pyruvate (R00226, EC 2.2.1.6). Catalysed by acetolactate synthase I/II/III large subunit: QF118_07095, QF118_09370, QF118_12255, QF118_17000; acetolactate synthase I/III small subunit: ilvN (QF118_12245).
2) (S)-2-Acetolactate <=> 3-Hydroxy-3-methyl-2-oxobutanoic acid (R05071, EC 1.1.1.86). Catalysed by ketol-acid reductoisomerase: ilvC (QF118_15655).
3) 3-Hydroxy-3-methyl-2-oxobutanoic acid => (R)-2,3-Dihydroxy-3-methylbutanoate. (R)-2,3-Dihydroxy-3-methylbutanoate + NADP+ <=> 3-Hydroxy-3-methyl-2-oxobutanoic acid + NADPH + H+ (R04440, EC 1.1.1.86). Catalysed by ketol-acid reductoisomerase: ilvC.
Alternative to steps 2-3: (S)-2-Acetolactate => (R)-2,3-Dihydroxy-3-methylbutanoate. (R)-2,3-Dihydroxy-3-methylbutanoate + NADP+ <=> (S)-2-Acetolactate + NADPH + H+ (R04439, EC 1.1.1.86). Catalysed by ketol-acid reductoisomerase: ilvC.
4) (R)-2,3-Dihydroxy-3-methylbutanoate => 3-Methyl-2-oxobutanoic acid. (R)-2,3-Dihydroxy-3-methylbutanoate <=> 3-Methyl-2-oxobutanoic acid + H2O (R04441, EC 4.2.1.9). Catalysed by dihydroxy-acid dehydratase: ilvD (QF118_01310).
5) 3-Methyl-2-oxobutanoic acid <=> L-Valine. L-Valine + 2-Oxoglutarate <=> 3-Methyl-2-oxobutanoic acid + L-Glutamate (R01214, EC 2.6.1.42). Catalysed by branched-chain amino acid aminotransferase: QF118_00090, QF118_00590, QF118_03320.
6) New starting compound: 2-Oxobutanoate => (S)-2-Aceto-2-hydroxybutanoate. Pyruvate + 2-Oxobutanoate <=> (S)-2-Aceto-2-hydroxybutanoate + CO2 (R08648, EC 2.2.1.6). Catalysed by acetolactate synthase I/II/III large subunit: QF118_07095, QF118_09370, QF118_12255, QF118_17000; acetolactate synthase I/III small subunit: ilvN.
7) (S)-2-Aceto-2-hydroxybutanoate <=> (R)-3-Hydroxy-3-methyl-2-oxopentanoate (R05069, EC 1.1.1.86). Catalysed by ketol-acid reductoisomerase: ilvC.
8) (R)-3-Hydroxy-3-methyl-2-oxopentanoate => (R)-2,3-Dihydroxy-3-methylpentanoate. (R)-2,3-Dihydroxy-3-methylpentanoate + NADP+ <=> (R)-3-Hydroxy-3-methyl-2-oxopentanoate + NADPH + H+ (R05068, EC 1.1.1.86). Catalysed by ketol-acid reductoisomerase: ilvC.
9) (R)-2,3-Dihydroxy-3-methylpentanoate => (S)-3-Methyl-2-oxopentanoic acid. (R)-2,3-Dihydroxy-3-methylpentanoate <=> (S)-3-Methyl-2-oxopentanoic acid + H2O (R05070, EC 4.2.1.9). Catalysed by dihydroxy-acid dehydratase: ilvD.
10) (S)-3-Methyl-2-oxopentanoic acid <=> L-Isoleucine. L-Isoleucine + 2-Oxoglutarate <=> (S)-3-Methyl-2-oxopentanoic acid + L-Glutamate (R02199, EC 2.6.1.42). Catalysed by branched-chain amino acid aminotransferase: QF118_00090, QF118_00590, QF118_03320.

Reaction sequence 2:
1) L-Aspartate => 4-Phospho-L-aspartate. ATP + L-Aspartate <=> ADP + 4-Phospho-L-aspartate (R00480, EC 2.7.2.4). Catalysed by aspartate kinase: QF118_16330, QF118_16645.
2) 4-Phospho-L-aspartate => L-Aspartate 4-semialdehyde. L-Aspartate 4-semialdehyde + Orthophosphate + NADP+ <=> 4-Phospho-L-aspartate + NADPH + H+ (R02291, EC 1.2.1.11). Catalysed by aspartate-semialdehyde dehydrogenase: QF118_01675.
3) L-Aspartate 4-semialdehyde => (2S,4S)-4-Hydroxy-2,3,4,5-tetrahydrodipicolinate. L-Aspartate 4-semialdehyde + Pyruvate <=> (2S,4S)-4-Hydroxy-2,3,4,5-tetrahydrodipicolinate + H2O (R10147, EC 4.3.3.7). Catalysed by 4-hydroxy-tetrahydrodipicolinate synthase: dapA (QF118_00395), QF118_04110, QF118_15500.
4) (2S,4S)-4-Hydroxy-2,3,4,5-tetrahydrodipicolinate => 2,3,4,5-Tetrahydrodipicolinate. 2,3,4,5-Tetrahydrodipicolinate + NAD+ + H2O <=> (2S,4S)-4-Hydroxy-2,3,4,5-tetrahydrodipicolinate + NADH + H+ (R04198, EC 1.17.1.8). Catalysed by 4-hydroxy-tetrahydrodipicolinate reductase: dapB (QF118_00445). Alternatively: 2,3,4,5-Tetrahydrodipicolinate + NADP+ + H2O <=> (2S,4S)-4-Hydroxy-2,3,4,5-tetrahydrodipicolinate + NADPH + H+ (R04199, EC 1.17.1.8). Catalysed by 4-hydroxy-tetrahydrodipicolinate reductase: dapB.
5) 2,3,4,5-Tetrahydrodipicolinate => N-Succinyl-2-L-amino-6-oxoheptanedioate. Succinyl-CoA + 2,3,4,5-Tetrahydrodipicolinate + H2O <=> CoA + N-Succinyl-2-L-amino-6-oxoheptanedioate (R04365, EC 2.3.1.117). Catalysed by 2,3,4,5-tetrahydropyridine-2,6-dicarboxylate N-succinyltransferase: dapD (QF118_06265).
6) N-Succinyl-2-L-amino-6-oxoheptanedioate => N-Succinyl-LL-2,6-diaminoheptanedioate. N-Succinyl-LL-2,6-diaminoheptanedioate + 2-Oxoglutarate <=> N-Succinyl-2-L-amino-6-oxoheptanedioate + L-Glutamate (R04475, EC 2.6.1.17). Catalysed by acetylornithine/N-succinyldiaminopimelate aminotransferase: QF118_17455.
7) N-Succinyl-LL-2,6-diaminoheptanedioate => LL-2,6-Diaminoheptanedioate. N-Succinyl-LL-2,6-diaminoheptanedioate + H2O <=> Succinate + LL-2,6-Diaminoheptanedioate (R02734, EC 3.5.1.18). Catalysed by succinyl-diaminopimelate desuccinylase: QF118_02075, dapE (QF118_06245).
8) LL-2,6-Diaminoheptanedioate <=> meso-2,6-Diaminoheptanedioate (R02735, EC 5.1.1.7). Catalysed by diaminopimelate epimerase: dapF (QF118_01390).
9) meso-2,6-Diaminoheptanedioate => L-Lysine. meso-2,6-Diaminoheptanedioate <=> L-Lysine + CO2 (R00451, EC 4.1.1.20). Catalysed by diaminopimelate decarboxylase: QF118_02925, lysA (QF118_03880).

Reaction sequence 3 (genes listed for only part of it):
1) L-Aspartate => 4-Phospho-L-aspartate. Reaction R00480 (QF118_16330, QF118_16645), as in step 1 of reaction sequence 2.
2) 4-Phospho-L-aspartate => L-Aspartate 4-semialdehyde. Reaction R02291 (QF118_01675), as in step 2 of reaction sequence 2.
3) L-Aspartate 4-semialdehyde => L-Homoserine. L-Homoserine + NAD+ <=> L-Aspartate 4-semialdehyde + NADH + H+ (R01773, EC 1.1.1.3). Catalysed by homoserine dehydrogenase: QF118_17545. Alternatively: L-Homoserine + NADP+ <=> L-Aspartate 4-semialdehyde + NADPH + H+ (R01775, EC 1.1.1.3). Catalysed by homoserine dehydrogenase: QF118_17545.
4) L-Homoserine => O-Succinyl-L-homoserine. Succinyl-CoA + L-Homoserine <=> CoA + O-Succinyl-L-homoserine (R01777, EC 2.3.1.46). Catalysed by homoserine O-succinyltransferase/O-acetyltransferase: metA (QF118_12015).
5) O-Succinyl-L-homoserine => L-Cystathionine. O-Succinyl-L-homoserine + L-Cysteine <=> L-Cystathionine + Succinate (R03260, EC 2.5.1.48). Catalysed by cystathionine gamma-synthase: QF118_13145.
6) From the product of step 3: L-Homoserine => O-Phospho-L-homoserine. Reaction R01771. No gene is listed for this step.
7) O-Phospho-L-homoserine => L-Cystathionine. Reaction R13363. No gene is listed for this step.
8) L-Cystathionine => L-Homocysteine. L-Cystathionine + H2O <=> L-Homocysteine + Ammonia + Pyruvate (R01286, EC 4.4.1.13). Catalysed by cysteine-S-conjugate beta-lyase: QF118_05250.
9) L-Homocysteine => L-Methionine. 5-Methyltetrahydrofolate + L-Homocysteine <=> Tetrahydrofolate + L-Methionine (R00946, EC 2.1.1.13). Catalysed by 5-methyltetrahydrofolate--homocysteine methyltransferase: QF118_13520, bmt (QF118_14550). Alternatively: 5-Methyltetrahydropteroyltri-L-glutamate + L-Homocysteine <=> Tetrahydropteroyltri-L-glutamate + L-Methionine (R04405, EC 2.1.1.14). Catalysed by 5-methyltetrahydropteroyltriglutamate--homocysteine methyltransferase: QF118_16220.

Reaction sequence 4:
1) Phosphoenolpyruvate + D-Erythrose 4-phosphate => 2-Dehydro-3-deoxy-D-arabino-heptonate 7-phosphate. Phosphoenolpyruvate + D-Erythrose 4-phosphate + H2O <=> 2-Dehydro-3-deoxy-D-arabino-heptonate 7-phosphate + Orthophosphate (R01826, EC 2.5.1.54). Catalysed by 3-deoxy-7-phosphoheptulonate synthase: QF118_13170.
2) 2-Dehydro-3-deoxy-D-arabino-heptonate 7-phosphate => 3-Dehydroquinate. 2-Dehydro-3-deoxy-D-arabino-heptonate 7-phosphate <=> 3-Dehydroquinate + Orthophosphate (R03083, EC 4.2.3.4). Catalysed by 3-dehydroquinate synthase: aroB (QF118_12675).
3) 3-Dehydroquinate => 3-Dehydroshikimate. 3-Dehydroquinate <=> 3-Dehydroshikimate + H2O (R03084, EC 4.2.1.10). Catalysed by 3-dehydroquinate dehydratase II: aroQ (QF118_13100).
4) 3-Dehydroshikimate => Shikimate. Shikimate + NADP+ <=> 3-Dehydroshikimate + NADPH + H+ (R02413, EC 1.1.1.25). Catalysed by shikimate dehydrogenase: aroE (QF118_01350), QF118_03235.
5) Shikimate => Shikimate 3-phosphate. ATP + Shikimate <=> ADP + Shikimate 3-phosphate (R02412, EC 2.7.1.71). Catalysed by shikimate kinase: QF118_12670.
6) Shikimate 3-phosphate => 5-O-(1-Carboxyvinyl)-3-phosphoshikimate. Phosphoenolpyruvate + Shikimate 3-phosphate <=> Orthophosphate + 5-O-(1-Carboxyvinyl)-3-phosphoshikimate (R03460, EC 2.5.1.19). Catalysed by 3-phosphoshikimate 1-carboxyvinyltransferase: aroA (QF118_07890).
7) 5-O-(1-Carboxyvinyl)-3-phosphoshikimate => Chorismate. 5-O-(1-Carboxyvinyl)-3-phosphoshikimate <=> Chorismate + Orthophosphate (R01714, EC 4.2.3.5). Catalysed by chorismate synthase: aroC (QF118_07565).

Reaction sequence 5:
1) Chorismate => Anthranilate. Chorismate + Ammonia <=> Anthranilate + Pyruvate + H2O (R00985, EC 4.1.3.27). Catalysed by anthranilate synthase component I: trpE (QF118_13450); anthranilate synthase component II: QF118_14580. Alternatively: Chorismate + L-Glutamine <=> Anthranilate + Pyruvate + L-Glutamate (R00986, EC 4.1.3.27). Catalysed by anthranilate synthase component I: trpE; anthranilate synthase component II: QF118_14580.
2) Anthranilate => N-(5-Phospho-D-ribosyl)anthranilate. N-(5-Phospho-D-ribosyl)anthranilate + Diphosphate <=> Anthranilate + 5-Phospho-alpha-D-ribose 1-diphosphate (R01073, EC 2.4.2.18). Catalysed by anthranilate phosphoribosyltransferase: trpD (QF118_14585).
3) N-(5-Phospho-D-ribosyl)anthranilate <=> 1-(2-Carboxyphenylamino)-1-deoxy-D-ribulose 5-phosphate (R03509, EC 5.3.1.24). Catalysed by phosphoribosylanthranilate isomerase: QF118_08015.
4) 1-(2-Carboxyphenylamino)-1-deoxy-D-ribulose 5-phosphate => Indoleglycerol phosphate. 1-(2-Carboxyphenylamino)-1-deoxy-D-ribulose 5-phosphate <=> Indoleglycerol phosphate + CO2 + H2O (R03508, EC 4.1.1.48). Catalysed by indole-3-glycerol phosphate synthase: trpC (QF118_14595).
5) Indoleglycerol phosphate => L-Tryptophan. L-Serine + Indoleglycerol phosphate <=> L-Tryptophan + D-Glyceraldehyde 3-phosphate + H2O (R02722, EC 4.2.1.20). Catalysed by tryptophan synthase alpha chain: trpA (QF118_09085); tryptophan synthase beta chain: trpB (QF118_09015).

Reaction sequence 6:
1) L-Glutamate => N-Acetyl-L-glutamate. Acetyl-CoA + L-Glutamate <=> CoA + N-Acetyl-L-glutamate (R00259, EC 2.3.1.1). Catalysed by glutamate N-acetyltransferase / amino-acid N-acetyltransferase: argJ (QF118_01805).
2) N-Acetyl-L-glutamate => N-Acetyl-L-glutamate 5-phosphate. ATP + N-Acetyl-L-glutamate <=> ADP + N-Acetyl-L-glutamate 5-phosphate (R02649, EC 2.7.2.8). Catalysed by acetylglutamate kinase: argB (QF118_06870).
3) N-Acetyl-L-glutamate 5-phosphate => N-Acetyl-L-glutamate 5-semialdehyde. N-Acetyl-L-glutamate 5-semialdehyde + Orthophosphate + NADP+ <=> N-Acetyl-L-glutamate 5-phosphate + NADPH + H+ (R03443, EC 1.2.1.38). Catalysed by N-acetyl-gamma-glutamyl-phosphate reductase: argC (QF118_14030).
4) N-Acetyl-L-glutamate 5-semialdehyde => N-Acetylornithine. N-Acetylornithine + 2-Oxoglutarate <=> N-Acetyl-L-glutamate 5-semialdehyde + L-Glutamate (R02283, EC 2.6.1.11). Catalysed by acetylornithine/N-succinyldiaminopimelate aminotransferase: QF118_17455.
5) N-Acetylornithine => L-Ornithine. N-Acetylornithine + H2O <=> Acetate + L-Ornithine (R00669, EC 3.5.1.16). Catalysed by acetylornithine deacetylase: argE (QF118_00135), argE (QF118_15100), argE (QF118_18910). Alternatively: N-Acetylornithine + L-Glutamate <=> L-Ornithine + N-Acetyl-L-glutamate (R02282, EC 2.3.1.35). Catalysed by glutamate N-acetyltransferase / amino-acid N-acetyltransferase: argJ.

Reaction sequence 7:
1) Glycerone phosphate <=> D-Glyceraldehyde 3-phosphate. D-Glyceraldehyde 3-phosphate <=> Glycerone phosphate (R01015, EC 5.3.1.1). Catalysed by triosephosphate isomerase (TIM): tpiA (QF118_11805).
2) D-Glyceraldehyde 3-phosphate <=> 3-Phospho-D-glyceroyl phosphate. D-Glyceraldehyde 3-phosphate + Orthophosphate + NAD+ <=> 3-Phospho-D-glyceroyl phosphate + NADH + H+ (R01061, EC 1.2.1.12). Catalysed by glyceraldehyde 3-phosphate dehydrogenase (phosphorylating): gap (QF118_12100), gap (QF118_13875).
3) 3-Phospho-D-glyceroyl phosphate <=> 3-Phospho-D-glycerate. ATP + 3-Phospho-D-glycerate <=> ADP + 3-Phospho-D-glyceroyl phosphate (R01512, EC 2.7.2.3). Catalysed by phosphoglycerate kinase: QF118_11300.
4) 3-Phospho-D-glycerate <=> 2-Phospho-D-glycerate. 2-Phospho-D-glycerate <=> 3-Phospho-D-glycerate (R01518, EC 5.4.2.12). Catalysed by 2,3-bisphosphoglycerate-independent phosphoglycerate mutase: gpmI (QF118_06200).
5) 2-Phospho-D-glycerate <=> Phosphoenolpyruvate. 2-Phospho-D-glycerate <=> Phosphoenolpyruvate + H2O (R00658, EC 4.2.1.11). Catalysed by enolase 1/2/3: eno (QF118_14015).
6) Phosphoenolpyruvate => Pyruvate. ATP + Pyruvate <=> ADP + Phosphoenolpyruvate (R00200, EC 2.7.1.40). Catalysed by pyruvate kinase: pyk (QF118_05410).

Reaction sequence 8:
1) D-Fructose 6-phosphate + D-Glyceraldehyde 3-phosphate <=> D-Erythrose 4-phosphate + D-Xylulose 5-phosphate (R01067, EC 2.2.1.1). Catalysed by transketolase: QF118_09325, QF118_09330, tkt (QF118_12110), tkt (QF118_14835).
2) D-Erythrose 4-phosphate + D-Fructose 6-phosphate <=> Sedoheptulose 7-phosphate + D-Glyceraldehyde 3-phosphate. Sedoheptulose 7-phosphate + D-Glyceraldehyde 3-phosphate <=> D-Erythrose 4-phosphate + D-Fructose 6-phosphate (R08575, EC 2.2.1.2). Catalysed by transaldolase: fsa (QF118_00660).
3) Sedoheptulose 7-phosphate + D-Glyceraldehyde 3-phosphate <=> D-Ribose 5-phosphate + D-Xylulose 5-phosphate (R01641, EC 2.2.1.1). Catalysed by transketolase: QF118_09325, QF118_09330, tkt.
4) D-Xylulose 5-phosphate <=> D-Ribulose 5-phosphate. D-Ribulose 5-phosphate <=> D-Xylulose 5-phosphate (R01529, EC 5.1.3.1). Catalysed by ribulose-phosphate 3-epimerase: rpe (QF118_18535).
5) D-Ribulose 5-phosphate <=> D-Ribose 5-phosphate. D-Ribose 5-phosphate <=> D-Ribulose 5-phosphate (R01056, EC 5.3.1.6). Catalysed by ribose 5-phosphate isomerase A: rpiA (QF118_09910).

Reaction sequence 9:
1) 3-Phospho-D-glycerate <=> 3-Phosphonooxypyruvate. 3-Phospho-D-glycerate + NAD+ <=> 3-Phosphonooxypyruvate + NADH + H+ (R01513, EC 1.1.1.95). Catalysed by D-3-phosphoglycerate dehydrogenase / 2-oxoglutarate reductase: QF118_00750, serA (QF118_14315).
2) 3-Phosphonooxypyruvate <=> O-Phospho-L-serine. O-Phospho-L-serine + 2-Oxoglutarate <=> 3-Phosphonooxypyruvate + L-Glutamate (R04173, EC 2.6.1.52). Catalysed by phosphoserine aminotransferase: QF118_14310.
3) O-Phospho-L-serine => L-Serine. O-Phospho-L-serine + H2O <=> L-Serine + Orthophosphate (R00582, EC 3.1.3.3). Catalysed by phosphoserine phosphatase: serB (QF118_01335).

Reaction sequence 10:
1) Oxaloacetate + Acetyl-CoA => Citrate. Citrate + CoA <=> Acetyl-CoA + H2O + Oxaloacetate (R00351, EC 2.3.3.1, 2.3.3.5). Catalysed by citrate synthase: QF118_02525, gltA (QF118_14625).
2) Citrate => Isocitrate. Citrate <=> cis-Aconitate + H2O (R01325, EC 4.2.1.3). Catalysed by aconitate hydratase: acnA (QF118_15165). Then: Isocitrate <=> cis-Aconitate + H2O (R01900, EC 4.2.1.3). Catalysed by aconitate hydratase: acnA. Alternatively: Citrate <=> Isocitrate (R01324, EC 4.2.1.3). Catalysed by aconitate hydratase: acnA.
3) Isocitrate => 2-Oxoglutarate. Isocitrate + NADP+ <=> Oxalosuccinate + NADPH + H+ (R01899, EC 1.1.1.42). Catalysed by isocitrate dehydrogenase: QF118_01715, QF118_13270. Then: Oxalosuccinate <=> 2-Oxoglutarate + CO2 (R00268, EC 1.1.1.42). Catalysed by isocitrate dehydrogenase: QF118_01715, QF118_13270. Alternatively: Isocitrate + NADP+ <=> 2-Oxoglutarate + CO2 + NADPH + H+ (R00267, EC 1.1.1.42). Catalysed by isocitrate dehydrogenase: QF118_01715, QF118_13270.

Reaction sequence 11:
1) L-Glutamate => L-Glutamyl 5-phosphate. ATP + L-Glutamate <=> ADP + L-Glutamyl 5-phosphate (R00239, EC 2.7.2.11). Catalysed by glutamate 5-kinase: proB (QF118_13615).
2) L-Glutamyl 5-phosphate => L-Glutamate 5-semialdehyde. L-Glutamate 5-semialdehyde + Orthophosphate + NADP+ <=> L-Glutamyl 5-phosphate + NADPH + H+ (R03313, EC 1.2.1.41). Catalysed by glutamate-5-semialdehyde dehydrogenase: QF118_13610.
3) L-Glutamate 5-semialdehyde => (S)-1-Pyrroline-5-carboxylate. L-Glutamate 5-semialdehyde <=> (S)-1-Pyrroline-5-carboxylate + H2O (R03314). Non-enzymatic.
4) (S)-1-Pyrroline-5-carboxylate => L-Proline. L-Proline + NADP+ <=> (S)-1-Pyrroline-5-carboxylate + NADPH + H+ (R01251, EC 1.5.1.2). Catalysed by pyrroline-5-carboxylate reductase: proC (QF118_06355).

Reaction sequence 12:
1) Carbamoyl phosphate + L-Ornithine => L-Citrulline. Carbamoyl phosphate + L-Ornithine <=> Orthophosphate + L-Citrulline (R01398, EC 2.1.3.3). Catalysed by ornithine carbamoyltransferase: argF (QF118_17450).
2) L-Citrulline + L-Aspartate => N-(L-Arginino)succinate. ATP + L-Citrulline + L-Aspartate <=> AMP + Diphosphate + N-(L-Arginino)succinate (R01954, EC 6.3.4.5). Catalysed by argininosuccinate synthase: QF118_03340.
3) N-(L-Arginino)succinate => L-Arginine + Fumarate. N-(L-Arginino)succinate <=> Fumarate + L-Arginine (R01086, EC 4.3.2.1). Catalysed by argininosuccinate lyase: argH (QF118_03870).

Reaction sequence 13:
1) L-Serine => O-Acetyl-L-serine. L-Serine + Acetyl-CoA <=> O-Acetyl-L-serine + CoA (R00586, EC 2.3.1.30). Catalysed by serine O-acetyltransferase: QF118_02575, cysE (QF118_11260).
2) O-Acetyl-L-serine + Hydrogen sulfide => L-Cysteine. O-Acetyl-L-serine + Hydrogen sulfide <=> L-Cysteine + Acetate (R00897, EC 2.5.1.47). Catalysed by cysteine synthase: QF118_03960, QF118_14735.

Reaction sequence 14 (genes listed for only part of it):
1) 5-Phospho-alpha-D-ribose 1-diphosphate => 1-(5-Phospho-D-ribosyl)-ATP. 1-(5-Phospho-D-ribosyl)-ATP + Diphosphate <=> ATP + 5-Phospho-alpha-D-ribose 1-diphosphate (R01071, EC 2.4.2.17). Catalysed by ATP phosphoribosyltransferase: hisG (QF118_05855); ATP phosphoribosyltransferase regulatory subunit: QF118_05850.
2) 1-(5-Phospho-D-ribosyl)-ATP => Phosphoribosyl-AMP. 1-(5-Phospho-D-ribosyl)-ATP + H2O <=> Phosphoribosyl-AMP + Diphosphate (R04035, EC 3.6.1.31). Catalysed by phosphoribosyl-ATP pyrophosphohydrolase: QF118_09595.
3) Phosphoribosyl-AMP => 5-(5-Phospho-D-ribosylaminoformimino)-1-(5-phosphoribosyl)-imidazole-4-carboxamide. Phosphoribosyl-AMP + H2O <=> 5-(5-Phospho-D-ribosylaminoformimino)-1-(5-phosphoribosyl)-imidazole-4-carboxamide (R04037, EC 3.5.4.19). Catalysed by phosphoribosyl-AMP cyclohydrolase: hisI (QF118_11935).
4) 5-(5-Phospho-D-ribosylaminoformimino)-1-(5-phosphoribosyl)-imidazole-4-carboxamide <=> N-(5'-Phospho-D-1'-ribulosylformimino)-5-amino-1-(5''-phospho-D-ribosyl)-4-imidazolecarboxamide (R04640, EC 5.3.1.16). Catalysed by phosphoribosylformimino-5-aminoimidazole carboxamide ribotide isomerase: hisA (QF118_09610).
5) N-(5'-Phospho-D-1'-ribulosylformimino)-5-amino-1-(5''-phospho-D-ribosyl)-4-imidazolecarboxamide => D-erythro-1-(Imidazol-4-yl)glycerol 3-phosphate. N-(5'-Phospho-D-1'-ribulosylformimino)-5-amino-1-(5''-phospho-D-ribosyl)-4-imidazolecarboxamide + L-Glutamine <=> D-erythro-1-(Imidazol-4-yl)glycerol 3-phosphate + 1-(5'-Phosphoribosyl)-5-amino-4-imidazolecarboxamide + L-Glutamate (R04558, EC 4.3.2.10). Catalysed by imidazole glycerol-phosphate synthase subunit HisF: hisF (QF118_09605); imidazole glycerol-phosphate synthase subunit HisH: hisH (QF118_09630).
6) D-erythro-1-(Imidazol-4-yl)glycerol 3-phosphate => 3-(Imidazol-4-yl)-2-oxopropyl phosphate. D-erythro-1-(Imidazol-4-yl)glycerol 3-phosphate <=> 3-(Imidazol-4-yl)-2-oxopropyl phosphate + H2O (R03457, EC 4.2.1.19). Catalysed by imidazoleglycerol-phosphate dehydratase: hisB (QF118_09635).
7) 3-(Imidazol-4-yl)-2-oxopropyl phosphate => L-Histidinol phosphate. L-Histidinol phosphate + 2-Oxoglutarate <=> 3-(Imidazol-4-yl)-2-oxopropyl phosphate + L-Glutamate (R03243, EC 2.6.1.9). Catalysed by histidinol-phosphate aminotransferase: hisC (QF118_01965), QF118_17615.
8) L-Histidinol phosphate => L-Histidinol. Reaction R03013. No gene is listed for this step.
9) L-Histidinol => L-Histidinal. L-Histidinol + NAD+ <=> L-Histidinal + NADH + H+ (R03012, EC 1.1.1.23). Catalysed by histidinol dehydrogenase: hisD (QF118_16025).
10) L-Histidinal => L-Histidine. L-Histidinal + H2O + NAD+ <=> L-Histidine + NADH + H+ (R01163, EC 1.1.1.23). Catalysed by histidinol dehydrogenase: hisD.

Reaction sequence 15:
1) Chorismate <=> Prephenate (R01715, EC 5.4.99.5). Catalysed by chorismate mutase: QF118_01615.
2) Prephenate => Phenylpyruvate. Prephenate <=> Phenylpyruvate + H2O + CO2 (R01373, EC 4.2.1.51). Catalysed by prephenate dehydratase: QF118_18345.
3) Phenylpyruvate => L-Phenylalanine. L-Phenylalanine + 2-Oxoglutarate <=> Phenylpyruvate + L-Glutamate (R00694, EC 2.6.1.1, 2.6.1.9). Catalysed by aspartate aminotransferase: QF118_07800; aspartate aminotransferase: QF118_04725; histidinol-phosphate aminotransferase: hisC, QF118_17615.

Reaction sequence 16 (genes listed for only part of it):
1) Pyruvate => (R)-2-Methylmalate. Reaction R07399. No gene is listed for this step.
2) (R)-2-Methylmalate => 2-Methylmaleate. (R)-2-Methylmalate <=> 2-Methylmaleate + H2O (R03896, EC 4.2.1.35). Catalysed by 3-isopropylmalate/(R)-2-methylmalate dehydratase large subunit: leuC (QF118_03975); 3-isopropylmalate/(R)-2-methylmalate dehydratase small subunit: leuD (QF118_03985).
3) 2-Methylmaleate => D-erythro-3-Methylmalate. 2-Methylmaleate + H2O <=> D-erythro-3-Methylmalate (R03898, EC 4.2.1.35). Catalysed by 3-isopropylmalate/(R)-2-methylmalate dehydratase large subunit: leuC; 3-isopropylmalate/(R)-2-methylmalate dehydratase small subunit: leuD.
4) D-erythro-3-Methylmalate => 2-Oxobutanoate. 2-Oxobutanoate + CO2 + NADH + H+ <=> D-erythro-3-Methylmalate + NAD+ (R00994, EC 1.1.1.85). Catalysed by 3-isopropylmalate dehydrogenase: leuB (QF118_04010).

Reaction sequence 17 (genes listed for only part of it):
1) D-Ribulose 5-phosphate + Formaldehyde <=> D-arabino-Hex-3-ulose 6-phosphate. Reaction R05338. No gene is listed for this step.
2) D-arabino-Hex-3-ulose 6-phosphate <=> D-Fructose 6-phosphate. Reaction R05339. No gene is listed for this step.
3) D-Fructose 6-phosphate <=> D-Fructose 1,6-bisphosphate. ATP + D-Fructose 6-phosphate <=> ADP + D-Fructose 1,6-bisphosphate (R00756, EC 2.7.1.11). Catalysed by 6-phosphofructokinase 2: QF118_04290.
4) D-Fructose 1,6-bisphosphate <=> D-Glyceraldehyde 3-phosphate. D-Fructose 1,6-bisphosphate <=> Glycerone phosphate + D-Glyceraldehyde 3-phosphate (R01068, EC 4.1.2.13). Catalysed by fructose-bisphosphate aldolase, class I: QF118_14370; fructose-bisphosphate aldolase, class II: QF118_01865.

Further reactions:
N-Acetyl-L-citrulline => L-Citrulline. N-Acetyl-L-citrulline + H2O <=> Acetate + L-Citrulline (R09107, EC 3.5.1.16). Catalysed by acetylornithine deacetylase: argE.
L-Threonine => 2-Oxobutanoate. L-Threonine <=> 2-Oxobutanoate + Ammonia (R00996, EC 4.3.1.19). Catalysed by threonine dehydratase: QF118_00200, QF118_01690, ilvA (QF118_03350), eutB (QF118_17055).
L-Methionine => S-Adenosyl-L-methionine. Orthophosphate + Diphosphate + S-Adenosyl-L-methionine <=> ATP + L-Methionine + H2O (R00177, EC 2.5.1.6). Catalysed by S-adenosylmethionine synthetase: metK (QF118_07905).
L-Arginine => L-Ornithine + Urea. L-Arginine + H2O <=> L-Ornithine + Urea (R00551, EC 3.5.3.1). Catalysed by arginase: rocF (QF118_13845).
O-Phospho-L-homoserine => L-Threonine. O-Phospho-L-homoserine + H2O <=> L-Threonine + Orthophosphate (R01466, EC 4.2.3.1). Catalysed by threonine synthase: thrC (QF118_16460).
Prephenate => 3-(4-Hydroxyphenyl)pyruvate. Prephenate + NAD+ <=> 3-(4-Hydroxyphenyl)pyruvate + CO2 + NADH + H+ (R01728, EC 1.3.1.12). Catalysed by cyclohexadieny/prephenate dehydrogenase: QF118_01960.
3-(4-Hydroxyphenyl)pyruvate => L-Tyrosine. L-Tyrosine + 2-Oxoglutarate <=> 3-(4-Hydroxyphenyl)pyruvate + L-Glutamate (R00734, EC 2.6.1.1, 2.6.1.9). Catalysed by aspartate aminotransferase: QF118_07800; aspartate aminotransferase: QF118_04725; histidinol-phosphate aminotransferase: hisC, QF118_17615.
L-Arogenate => L-Tyrosine. L-Arogenate + NAD+ <=> L-Tyrosine + CO2 + NADH + H+ (R00732, EC 1.3.1.43). Catalysed by cyclohexadieny/prephenate dehydrogenase: QF118_01960.
L-Arogenate => L-Phenylalanine. L-Arogenate <=> L-Phenylalanine + H2O + CO2 (R00691, EC 4.2.1.51). Catalysed by prephenate dehydratase: QF118_18345.
D-Ribose 5-phosphate => 5-Phospho-alpha-D-ribose 1-diphosphate. ATP + D-Ribose 5-phosphate <=> AMP + 5-Phospho-alpha-D-ribose 1-diphosphate (R01049, EC 2.7.6.1). Catalysed by ribose-phosphate pyrophosphokinase: QF118_04430.
N6-(L-1,3-Dicarboxypropyl)-L-lysine => L-Lysine. N6-(L-1,3-Dicarboxypropyl)-L-lysine + NAD+ + H2O <=> L-Lysine + 2-Oxoglutarate + NADH + H+ (R00715, EC 1.5.1.7). Catalysed by saccharopine dehydrogenase (NAD+, L-lysine forming): QF118_04975.
L-Aspartate 4-semialdehyde => L-2,4-Diaminobutanoate. L-Glutamate + L-Aspartate 4-semialdehyde <=> 2-Oxoglutarate + L-2,4-Diaminobutanoate (R06977, EC 2.6.1.76). Catalysed by diaminobutyrate-2-oxoglutarate transaminase: ectB (QF118_16635).
Pyruvate => Oxaloacetate. ATP + Pyruvate + HCO3- <=> ADP + Orthophosphate + Oxaloacetate (R00344, EC 6.4.1.1). Catalysed by pyruvate carboxylase: QF118_09655.
3-Methyl-2-oxobutanoic acid => alpha-Isopropylmalate. alpha-Isopropylmalate + CoA <=> Acetyl-CoA + 3-Methyl-2-oxobutanoic acid + H2O (R01213, EC 2.3.3.13). Catalysed by 2-isopropylmalate synthase: QF118_02670, cimA (QF118_15040).
alpha-Isopropylmalate => (2R,3S)-3-Isopropylmalate. (2R,3S)-3-Isopropylmalate <=> alpha-Isopropylmalate (R10170, EC 4.2.1.33). Catalysed by 3-isopropylmalate/(R)-2-methylmalate dehydratase large subunit: leuC; 3-isopropylmalate/(R)-2-methylmalate dehydratase small subunit: leuD.
(2R,3S)-3-Isopropylmalate => 4-Methyl-2-oxopentanoate. (2R,3S)-3-Isopropylmalate + NAD+ <=> 4-Methyl-2-oxopentanoate + CO2 + NADH + H+ (R10052, EC 1.1.1.85). Catalysed by 3-isopropylmalate dehydrogenase: leuB.
L-Aspartate <=> Oxaloacetate. L-Aspartate + 2-Oxoglutarate <=> Oxaloacetate + L-Glutamate (R00355, EC 2.6.1.1). Catalysed by aspartate aminotransferase: QF118_07800; aspartate aminotransferase: QF118_04725.
L-Glutamate => L-Glutamine. ATP + L-Glutamate + Ammonia <=> ADP + Orthophosphate + L-Glutamine (R00253, EC 6.3.1.2). Catalysed by glutamine synthetase: QF118_04050, glnA (QF118_10910), QF118_15900, QF118_15910.
L-Glutamine => L-Glutamate. 2 L-Glutamate + NADP+ <=> L-Glutamine + 2-Oxoglutarate + NADPH + H+ (R00114, EC 1.4.1.13). Catalysed by glutamate synthase (NADPH) large chain: gltB (QF118_08090); glutamate synthase (NADPH) small chain: QF118_08080.
L-Threonine <=> Glycine. L-Threonine <=> Glycine + Acetaldehyde (R00751, EC 4.1.2.48). Catalysed by threonine aldolase: QF118_05495.
Glycine <=> L-Serine. 5,10-Methylenetetrahydrofolate + Glycine + H2O <=> Tetrahydrofolate + L-Serine (R00945, EC 2.1.2.1). Catalysed by glycine hydroxymethyltransferase: glyA (QF118_08130), QF118_18610.
L-Serine => Pyruvate. L-Serine <=> Pyruvate + Ammonia (R00220, EC 4.3.1.17, 4.3.1.19). Catalysed by L-serine dehydratase: QF118_09900; threonine dehydratase: QF118_00200, QF118_01690, ilvA, eutB.
L-Ornithine => L-Proline. L-Ornithine <=> L-Proline + Ammonia (R00671, EC 4.3.1.12). Catalysed by ornithine cyclodeaminase: QF118_13850.
(S)-1-Pyrroline-5-carboxylate => L-Proline. L-Proline + NAD+ <=> (S)-1-Pyrroline-5-carboxylate + NADH + H+ (R01248, EC 1.5.1.2). Catalysed by pyrroline-5-carboxylate reductase: proC.
O-Phospho-L-serine => L-Cysteine. O-Phospho-L-serine + Hydrogen sulfide <=> L-Cysteine + Orthophosphate (R07274, EC 2.5.1.47). Catalysed by cysteine synthase: QF118_03960, QF118_14735.
L-Histidinol => L-Histidine. L-Histidinol + 2 NAD+ + H2O <=> L-Histidine + 2 NADH + 2 H+ (R01158, EC 1.1.1.23). Catalysed by histidinol dehydrogenase: hisD.
L-Leucine <=> 4-Methyl-2-oxopentanoate. L-Leucine + 2-Oxoglutarate <=> 4-Methyl-2-oxopentanoate + L-Glutamate (R01090, EC 2.6.1.42). Catalysed by branched-chain amino acid aminotransferase: QF118_00090, QF118_00590, QF118_03320.

This pathway is Biosynthesis of amino acids - Tropicibacter oceani.
KEGG pathway try01230
Class: Pathway map

Modules complete in this genome:
Valine/isoleucine biosynthesis, pyruvate => valine / 2-oxobutanoate => isoleucine (M00019)
Serine biosynthesis, glycerate-3P => serine (M00020)
Cysteine biosynthesis, serine => cysteine (M00021)
Shikimate pathway, phosphoenolpyruvate + erythrose-4P => chorismate (M00022)
Tryptophan biosynthesis, chorismate => tryptophan (M00023)
Ornithine biosynthesis, glutamate => ornithine (M00028)
Ectoine biosynthesis, aspartate => ectoine (M00033)
Citrate cycle, first carbon oxidation, oxaloacetate => 2-oxoglutarate (M00010)
Glycolysis, core module involving three-carbon compounds (M00002)
PRPP biosynthesis, ribose-5P => PRPP (M00005)
Pentose phosphate pathway, non-oxidative phase, fructose-6P => ribose-5P (M00007)
Proline biosynthesis, glutamate => proline (M00015)
Lysine biosynthesis, succinyl-DAP pathway, aspartate => lysine (M00016)
Methionine biosynthesis, aspartate => homoserine => methionine (M00017)
Isoleucine biosynthesis, threonine => 2-oxobutanoate => isoleucine (M00570)
Leucine biosynthesis, 2-oxoisovalerate => 2-oxoisocaproate (M00432)
Arginine biosynthesis, ornithine => arginine (M00844)
